One subsystem of HOT1A3_ProkkaAnnotation_gapfill_model_SEED_model (wosnat/HOT1A3-model), a genome-scale metabolic model of an organism or community that the file does not name: 5 reactions and 7 genes.
The model file names no subsystems; reactions are grouped by the subsystem or pathway that their identifiers have in BiGG, VMH, KEGG or MetaCyc, so a group may be only a fragment of its pathway.

1. hydrogen-sulfide:NADP+ oxidoreductase, EC 1.8.1.2, 1.8.2.2
   3 H2O + 3 NADP + H2S <-> 3 NADPH + 3 H+ + Sulfite  (cytosol_0)
   Genes: ACZ81_RS16285 or ACZ81_RS16290

2. thiosulfate:cyanide sulfurtranserase, EC 2.8.1.1
   HCN + H2S2O3 <-> H+ + Sulfite + Thiocyanate  (cytosol_0)
   Genes: ACZ81_RS00320 or ACZ81_RS15380

3. 3 Phospho 5 adenylyl sulfate 3 phosphohydrolase, EC 3.1.3.7
   H2O + 3-phosphoadenylylsulfate -> Phosphate + APS  (cytosol_0)
   Genes: ACZ81_RS06085 or ACZ81_RS19370

4. adenosine 3 5 bisphosphate sulfite oxidized thioredoxin oxidoreductase 3 phosphoadenosine 5 phosphosulfate forming, EC 1.8.4.8
   3-phosphoadenylylsulfate + trdrd -> Adenosine 3-5-bisphosphate + H+ + Sulfite + trdox  (cytosol_0)
   Genes: ACZ81_RS16280

5. L homocysteine hydrogen sulfide lyase deaminating 2 oxobutanoate forming, EC 4.4.1.2
   NH3 + 2-Oxobutyrate + H2S + H+ -> H2O + Homocysteine  (cytosol_0)
   Genes: unknown gene

Genes: ACZ81_RS16285, ACZ81_RS16290, ACZ81_RS00320, ACZ81_RS15380, ACZ81_RS06085, ACZ81_RS19370, ACZ81_RS16280

Subsystem: Sulfur metabolism